One subsystem of Lactobacillus florum DSM 22689 = JCM 16035 (Tjmoutinho/Lactobacillus), a genome-scale metabolic model of Fructilactobacillus florum DSM 22689 = JCM 16035: 33 reactions and 25 genes.
The model file names no subsystems; reactions are grouped by the subsystem or pathway that their identifiers have in BiGG, VMH, KEGG or MetaCyc, so a group may be only a fragment of its pathway.

- H2O + ATP → ADP + Phosphate + H+ in the cytosol. ATP phosphohydrolase (protein-secreting) (EC 3.6.1.15, 3.6.1.3, 3.6.1.5), encoded by 1423745_._4_._peg_._1273 or 1423745_._4_._peg_._254.
- H2O + Guanosine 3',5'-bis(diphosphate) → PPi + GDP in the cytosol. guanosine-3',5'-bis(diphosphate) 3'-diphosphohydrolase (EC 3.1.7.2), encoded by 1423745_._4_._peg_._984.
- ATP + AMP + H+ ⇌ 2 ADP in the cytosol. ATP:AMP phosphotransferase (EC 2.7.4.3), encoded by 1423745_._4_._peg_._1210.
- ATP + Deoxyguanosine ⇌ ADP + H+ + dGMP in the cytosol. ATP:deoxyguanosine 5'-phosphotransferase (EC 2.7.1.113), encoded by ((1423745_._4_._peg_._1251 or 1423745_._4_._peg_._945) and (1423745_._4_._peg_._1251 or 1423745_._4_._peg_._945)) or (1423745_._4_._peg_._1251 or 1423745_._4_._peg_._945).
- ATP + H+ + dGMP ⇌ ADP + dGDP in the cytosol. ATP:(d)GMP phosphotransferase (EC 2.7.4.12, 2.7.4.8), encoded by 1423745_._4_._peg_._656 or 1423745_._4_._peg_._656.
- H2O + Adenosine ⇌ D-Ribose + Adenine in the cytosol. Adenosine ribohydrolase (EC 3.2.2.1, 3.2.2.7, 3.2.2.8), encoded by 1423745_._4_._peg_._274.
- H2O + Xanthosine ⇌ D-Ribose + XAN in the cytosol. Xanthosine ribohydrolase (EC 3.2.2.1, 3.2.2.8), encoded by 1423745_._4_._peg_._274.
- H2O + Inosine ⇌ D-Ribose + HYXN in the cytosol. Inosine ribohydrolase (EC 3.2.2.1, 3.2.2.2, 3.2.2.8), encoded by 1423745_._4_._peg_._274.
- H2O + Guanosine ⇌ D-Ribose + Guanine in the cytosol. Guanosine ribohydrolase (EC 3.2.2.1, 3.2.2.8), encoded by 1423745_._4_._peg_._274.
- PRPP + Guanine → PPi + H+ + GMP in the cytosol. GMP:diphosphate 5-phospho-alpha-D-ribosyltransferase (EC 2.4.2.22, 2.4.2.7, 2.4.2.8), encoded by 1423745_._4_._peg_._216.
- NADPH + 2 H+ + GMP → NADP + NH3 + IMP in the cytosol. inosine-5'-phosphate:NADP+ oxidoreductase (aminating) (EC 1.6.6.8, 1.7.1.7), encoded by 1423745_._4_._peg_._1048.
- GTP + L-Aspartate + IMP → Phosphate + GDP + 2 H+ + Adenylosuccinate in the cytosol. IMP:L-aspartate ligase (GDP-forming) (EC 6.3.4.4), encoded by 1423745_._4_._peg_._482.
- Adenylosuccinate ⇌ AMP + Fumarate in the cytosol. N6-(1,2-dicarboxyethyl)AMP AMP-lyase (fumarate-forming) (EC 4.3.2.2), encoded by 1423745_._4_._peg_._483 or 1423745_._4_._peg_._483.
- SAICAR ⇌ H+ + Fumarate + AICAR in the cytosol. 1-(5'-Phosphoribosyl)-5-amino-4-(N-succinocarboxamide)-imidazole AMP-lyase (EC 4.3.2.2), encoded by 1423745_._4_._peg_._483 or 1423745_._4_._peg_._483.
- H2O + NAD + IMP ⇌ NADH + H+ + XMP in the cytosol. IMP:NAD+ oxidoreductase (EC 1.1.1.205), encoded by 1423745_._4_._peg_._421.
- ATP + H+ + GMP ⇌ ADP + GDP in the cytosol. ATP:GMP phosphotransferase (EC 2.7.4.8), encoded by 1423745_._4_._peg_._656 or 1423745_._4_._peg_._656.
- H2O + H+ + Guanine → NH3 + XAN in the cytosol. Guanine aminohydrolase (EC 3.5.4.3), encoded by 1423745_._4_._peg_._1299.
- PRPP + XAN → PPi + H+ + XMP in the cytosol. XMP:pyrophosphate phosphoribosyltransferase (EC 2.4.2.22, 2.4.2.8), encoded by 1423745_._4_._peg_._216 or 1423745_._4_._peg_._1238.
- PRPP + HYXN → PPi + H+ + IMP in the cytosol. IMP:diphosphate phospho-D-ribosyltransferase (EC 2.4.2.8), encoded by 1423745_._4_._peg_._216.
- PRPP + Adenine → PPi + AMP + H+ in the cytosol. AMP:diphosphate phospho-D-ribosyltransferase (EC 2.4.2.7, 2.4.2.8), encoded by 1423745_._4_._peg_._885.
- H2O + ADPribose → AMP + 2 H+ + ribose-5-phosphate in the cytosol. ADPribose ribophosphohydrolase (EC 3.6.1.-, 3.6.1.13, 3.6.1.21), encoded by 1423745_._4_._peg_._842.
- ATP + Deoxyadenosine ⇌ ADP + H+ + dAMP in the cytosol. ATP:deoxyadenosine 5'-phosphotransferase (EC 2.7.1.76), encoded by (1423745_._4_._peg_._1251 or 1423745_._4_._peg_._945) and (1423745_._4_._peg_._1251 or 1423745_._4_._peg_._945).
- ATP + H+ + dAMP ⇌ ADP + dADP in the cytosol. ATP:dAMP phosphotransferase (EC 2.7.4.11, 2.7.4.3), encoded by 1423745_._4_._peg_._1210.
- ADP + trdrd → H2O + dADP + trdox in the cytosol. 2'-Deoxyadenosine 5'-diphosphate:oxidized-thioredoxin 2'-oxidoreductase (EC 1.17.4.1), encoded by 1423745_._4_._peg_._183 and 1423745_._4_._peg_._184 and 1423745_._4_._peg_._304.
- ATP + GTP ⇌ AMP + 2 H+ + Guanosine 5'-triphosphate,3'-diphosphate in the cytosol. ATP:GTP 3'-diphosphotransferase (EC 2.7.6.5), encoded by 1423745_._4_._peg_._984 or 1423745_._4_._peg_._818.
- H2O + 2',3'-Cyclic AMP → H+ + 3'-AMP in the cytosol. 2',3'-Cyclic AMP 3'-nucleotidohydrolase (EC 3.1.4.16), encoded by 1423745_._4_._peg_._277 or 1423745_._4_._peg_._317.
- H2O + 2',3'-Cyclic GMP → H+ + Gp in the cytosol. 2',3'-Cyclic GMP 3'-nucleotidohydrolase (EC 3.1.4.16), encoded by 1423745_._4_._peg_._277 or 1423745_._4_._peg_._317.
- ATP + Adenosine ⇌ ADP + AMP + H+ in the cytosol. ATP:adenosine 5'-phosphotransferase (EC 2.7.1.20, 2.7.1.74), encoded by 1423745_._4_._peg_._707.
- GDP + trdrd → H2O + dGDP + trdox in the cytosol. 2'-Deoxyguanosine 5'-diphosphate:oxidized-thioredoxin 2'-oxidoreductase (EC 1.17.4.1), encoded by 1423745_._4_._peg_._183 and 1423745_._4_._peg_._184 and 1423745_._4_._peg_._304.
- H2O + 5-Hydroxyisourate → H+ + 5-Hydroxy-2-oxo-4-ureido-2,5-dihydro-1H-imidazole-5-carboxylate in the cytosol. 5-Hydroxyisourate amidohydrolase (EC 3.5.2.17), encoded by 1423745_._4_._peg_._98.
- 5-Hydroxy-2-oxo-4-ureido-2,5-dihydro-1H-imidazole-5-carboxylate → CO2 + (R)-Allantoin in the cytosol. rxn04457, no gene assigned.
- H2O + H+ + Deoxyadenosine → NH3 + Deoxyinosine in the cytosol. Deoxyadenosine aminohydrolase (EC 3.5.4.4), encoded by 1423745_._4_._peg_._1299.
- H2O + H+ + Adenosine → NH3 + Inosine in the cytosol. Adenosine aminohydrolase (EC 3.5.4.4), encoded by 1423745_._4_._peg_._1299.

Genes: 1423745_._4_._peg_._216, 1423745_._4_._peg_._1273, 1423745_._4_._peg_._254, 1423745_._4_._peg_._483, 1423745_._4_._peg_._984, 1423745_._4_._peg_._1048, 1423745_._4_._peg_._1210, 1423745_._4_._peg_._1251, 1423745_._4_._peg_._945, 1423745_._4_._peg_._274, 1423745_._4_._peg_._885, 1423745_._4_._peg_._482, 1423745_._4_._peg_._656, 1423745_._4_._peg_._1238, 1423745_._4_._peg_._842, 1423745_._4_._peg_._183, 1423745_._4_._peg_._184, 1423745_._4_._peg_._304, 1423745_._4_._peg_._818, 1423745_._4_._peg_._277, 1423745_._4_._peg_._317, 1423745_._4_._peg_._421, 1423745_._4_._peg_._707, 1423745_._4_._peg_._98, 1423745_._4_._peg_._1299

Subsystem: Purine metabolism